One subsystem of Model Exported from COBRA Toolbox (emilpaulitz/PCM), a genome-scale metabolic model of an organism or community that the file does not name: 11 reactions and 51 genes.

- H2O, water + Fructose 1,6-bisphosphate → Orthophosphate + 2 H+, proton + D-Fructose 6-phosphate in the chloroplast. D-Fructose-1,6-bisphosphate 1-phosphohydrolase (EC 3.1.3.11), encoded by LOC110865321 or LOC110937926 or LOC110943969 or lcl_NC_035436.2_prot_XP_022036086.1_4514 or lcl_NC_035438.2_prot_XP_021970256.1_1823.
- NADPH + H+, proton + 3-Phospho-D-glyceroyl phosphate → NADP+ + Orthophosphate + Glyceraldehyde 3-phosphate in the chloroplast. D-glyceraldehyde-3-phosphate:NADP+ oxidoreductase (phosphorylating) (EC 1.2.1.13, 1.2.1.59), encoded by (lcl_NC_035449.2_prot_XP_022020677.1_3108 and (lcl_NC_035437.2_prot_XP_022038126.1_1834 or lcl_NC_035447.2_prot_XP_022013135.1_4079)) or ((lcl_NC_035437.2_prot_XP_022038126.1_1834 or lcl_NC_035447.2_prot_XP_022013135.1_4079) and lcl_NC_035449.2_prot_XP_022020677.1_3108).
- Glyceraldehyde 3-phosphate ⇌ Dihydroxyacetone phosphate in the chloroplast. D-glyceraldehyde-3-phosphate aldose-ketose-isomerase (EC 5.3.1.1), encoded by LOC110897469 or LOC110923331 or lcl_NC_035449.2_prot_XP_022023148.1_2431.
- Fructose 1,6-bisphosphate ⇌ 4 H+, proton + Dihydroxyacetone phosphate + Glyceraldehyde 3-phosphate in the chloroplast. D-fructose-1,6-bisphosphate D-glyceraldehyde-3-phosphate-lyase (glycerone-phosphate-forming) (EC 4.1.2.13), encoded by LOC110899468 or LOC110909022 or LOC110915139 or LOC110915413 or LOC110925553 or lcl_NC_035439.2_prot_XP_022002053.1_1527 or lcl_NC_035439.2_prot_XP_035831602.1_1528 or lcl_NC_035446.2_prot_XP_022009721.1_1928 or lcl_NC_035448.2_prot_XP_022015474.1_4802 or lcl_NC_035448.2_prot_XP_022015802.1_4944 or lcl_NC_035449.2_prot_XP_022025174.1_4341.
- D-Fructose 6-phosphate + Glyceraldehyde 3-phosphate ⇌ 2 H+, proton + Xylulose 5-phosphate + Erythrose 4-phosphate in the chloroplast. D-Fructose 6-phosphate:D-glyceraldehyde-3-phosphate glycolaldehyde transferase (EC 2.2.1.1), encoded by LOC110872818 or LOC110915638 or lcl_NC_035438.2_prot_XP_022016059.1_711 or lcl_NC_035440.2_prot_XP_021977389.2_1784.
- Ribulose 5-phosphate ⇌ Xylulose 5-phosphate in the chloroplast. D-Ribulose-5-phosphate 3-epimerase (EC 5.1.3.1), encoded by LOC110873843 or LOC110917722 or lcl_NC_035434.2_prot_XP_022017877.1_1405 or lcl_NC_035434.2_prot_XP_022017881.1_1406 or lcl_NC_035440.2_prot_XP_021978547.1_3632.
- Sedoheptulose 1,7-bisphosphate ⇌ Dihydroxyacetone phosphate + Erythrose 4-phosphate in the chloroplast. sedoheptulose 1,7-bisphosphate D-glyceraldehyde-3-phosphate-lyase (EC 4.1.2.13), encoded by LOC110899468 or LOC110909022 or LOC110915139 or LOC110915413 or LOC110925553 or lcl_NC_035439.2_prot_XP_022002053.1_1527 or lcl_NC_035439.2_prot_XP_035831602.1_1528 or lcl_NC_035446.2_prot_XP_022009721.1_1928 or lcl_NC_035448.2_prot_XP_022015474.1_4802 or lcl_NC_035448.2_prot_XP_022015802.1_4944 or lcl_NC_035449.2_prot_XP_022025174.1_4341.
- H2O, water + Sedoheptulose 1,7-bisphosphate → Orthophosphate + Sedoheptulose 7-phosphate in the chloroplast. Sedoheptulose 1,7-bisphosphate 1-phosphohydrolase (EC 3.1.3.11, 3.1.3.37), encoded by LOC110865321 or LOC110868957 or LOC110904916 or LOC110937926 or LOC110943969 or lcl_NC_035439.2_prot_XP_035831271.1_3175.
- Adenosine 5-triphosphate + Ribulose 5-phosphate → Adenosine 5-diphosphate + H+, proton + Ribulose 1,5-bisphosphate in the chloroplast. Ru5P kinase (EC 2.7.1.19), encoded by LOC110898706 or LOC110923143 or LOC110930115 or lcl_NC_035435.2_prot_XP_022029032.1_3578 or lcl_NC_035440.2_prot_XP_022023013.1_2416 or lcl_NC_035445.2_prot_XP_022001221.1_3131.
- Adenosine 5-triphosphate + 3-Phosphoglycerate ⇌ Adenosine 5-diphosphate + 3-Phospho-D-glyceroyl phosphate in the chloroplast. ATP:3-phospho-D-glycerate 1-phosphotransferase (EC 2.7.2.3), encoded by LOC110899036 or lcl_NC_035437.2_prot_XP_022039613.1_3803 or lcl_NC_035443.2_prot_XP_021993422.1_1497 or lcl_NC_035445.2_prot_XP_022001591.1_2734.
- H2O, water + CO2, carbon dioxide + Ribulose 1,5-bisphosphate → 2 H+, proton + 2 3-Phosphoglycerate + rubisco carboxylation/oxygenation constraint in the chloroplast. RuBisCO (EC 4.1.1.39), encoded by ((lcl_NC_035434.2_prot_XP_035835866.1_1343 or lcl_NC_035443.2_prot_XP_035835821.1_2376 or rbcL_GeneID:4055709_ribulose) and At1g67090) or ((lcl_NC_035434.2_prot_XP_035835866.1_1343 or lcl_NC_035443.2_prot_XP_035835821.1_2376 or rbcL_GeneID:4055709_ribulose) and At5g38410) or ((lcl_NC_035434.2_prot_XP_035835866.1_1343 or lcl_NC_035443.2_prot_XP_035835821.1_2376 or rbcL_GeneID:4055709_ribulose) and At5g38420) or ((lcl_NC_035434.2_prot_XP_035835866.1_1343 or lcl_NC_035443.2_prot_XP_035835821.1_2376 or rbcL_GeneID:4055709_ribulose) and At5g38430).

Subsystem: MetaCyc:Calvin-Benson-Bassham cycle